Amino acids and related molecules in an organism or community that the file does not name
Subsystem of SRR9222354.asm1 (Gibbons-Lab/2021_microbiome_course_data), a genome-scale metabolic model of an organism or community that the file does not name. It holds 11 reactions and 7 genes.
The model file names no subsystems; reactions are grouped by the subsystem or pathway that their identifiers have in BiGG, VMH, KEGG or MetaCyc, so a group may be only a fragment of its pathway.

- Acetyl-CoA + H2O + 2,3,4,5-Tetrahydrodipicolinate <-> N Acetyl L 2 amino 6 oxopimelate + CoA in the cytosol. Tetrahydrodipicolinate acetyltransferase (EC 2.3.1.-, 2.3.1.89), encoded by k79_41_100.
- N Acetyl L 2 amino 6 oxopimelate + L-Glutamate -> N6 Acetyl LL 2 6 diaminopimelate + 2-Oxoglutarate in the cytosol. Acetyl L L diaminopimelate aminotransferase, encoded by k79_76_50.
- N6 Acetyl LL 2 6 diaminopimelate + H2O <-> LL-2,6-Diaminoheptanedioate + Acetate in the cytosol. N6 acetyl LL 2 6 diaminoheptanedioate amidohydrolase, encoded by k79_39_62.
- 3-Hydroxy-2-methylpropanoate + NAD+ -> 2-Methyl-3-oxopropanoate + H+ + NADH in the cytosol. 3 hydroxyisobutyrate dehydrogenase, encoded by k79_91_69.
- L-Glutamine + 5-[(5-phospho-1-deoxyribulos-1-ylamino)methylideneamino]-1-(5-phosphoribosyl)imidazole-4-carboxamide -> 5-Amino-1-(5-Phospho-D-ribosyl)imidazole-4-carboxamide + D-erythro-1-(Imidazol-4-yl)glycerol 3-phosphate + L-Glutamate + H+ in the cytosol. Imidazole glycerol 3 phosphate synthase (EC 2.4.2.-, 4.1.3.-), no gene assigned.
- 4-Imidazolone-5-propanoate + H2O -> N-Formimidoyl-L-glutamate in the cytosol. Imidazolonepropionase (EC 3.5.2.7), encoded by k79_32_27.
- L-Cysteate + H+ -> CO2 + Taurine in the cytosol. Sulfinoalanine decarboxylase (EC 4.1.1.15, 4.1.1.29), no gene assigned.
- L methionine R oxide + Reduced thioredoxin -> H2O + L-Methionine + Oxidized thioredoxin in the cytosol. L methionine R oxide reductase  trdrd, encoded by k79_16_39.
- Hydrogen peroxide + L-Methionine -> H2O + L methionine R oxide in the cytosol. L methionine R oxide  H2O2, encoded by k79_16_39.
- Hydrogen peroxide + L-Methionine -> H2O + L Methionine S oxide in the cytosol. L methionine S oxide reductase  H2O2, encoded by k79_67_65.
- L Methionine S oxide + Reduced thioredoxin -> H2O + L-Methionine + Oxidized thioredoxin in the cytosol. L methionine S oxide reductase  trdrd (EC 1.8.4.13, 1.8.4.14), encoded by k79_16_39 or k79_67_65.

Genes: k79_39_62, k79_41_100, k79_76_50, k79_91_69, k79_32_27, k79_16_39, k79_67_65